Path2Models BMID000000141724: D-Alanine metabolism
Organism: Methylomonas methanica (strain MC09)
3 reactions and 6 genes.
The model assigns no subsystems; reactions are grouped by the KEGG pathway of their KEGG reaction, so a group may be only a fragment of its pathway. Arrows are two-way because the pipeline did not curate directions.

reaction | equation | compartment | EC | gene rule | PMID
MNXR614_i: D-alanine:D-alanine ligase (ADP-forming) | H(+) + D-alanyl-D-alanine + ADP + phosphate ⇌ 2 D-alanine zwitterion + ATP | intracellular | 6.3.2.4 | Metme_0256 or MetaCyc_GH4A_256_MONOMER | -
MNXR629_i: D-Alanine:2-oxoglutarate aminotransferase | pyruvate + D-glutamate ⇌ D-alanine zwitterion + 2-oxoglutarate | intracellular | 2.6.1.21 | Metme_1535 or MetaCyc_GH4A_1556_MONOMER | -
MNXR626_i: alanine racemase | D-alanine zwitterion ⇌ L-alanine zwitterion | intracellular | 5.1.1.1 | Metme_2756 or MetaCyc_GH4A_2781_MONOMER | -

Genes: Metme_0256, MetaCyc_GH4A_256_MONOMER, Metme_1535, MetaCyc_GH4A_1556_MONOMER, Metme_2756, MetaCyc_GH4A_2781_MONOMER